Cardiolipin Biosynthesis CL(i-16:0/17:0/i-19:0/i-22:0) (SMP0693447)

Organism: Rattus norvegicus
Category: Metabolite Pathway / Metabolic
Propagated by homology from SMP0237982

Summary
Cardiolipin (CL) is an important component of the inner mitochondrial membrane where it constitutes about 20% of the total lipid composition. It is essential for the optimal function of numerous enzymes that are involved in mitochondrial energy metabolism (Wikipedia). Cardiolipin biosynthesis occurs mainly in the mitochondria, but there also exists an alternative synthesis route for CDP-diacylglycerol that takes place in the endoplasmic reticulum. This second route may supplement this pathway. All membrane-localized enzymes are coloured dark green in the image. First, dihydroxyacetone phosphate (or glycerone phosphate) from glycolysis is used by the cytosolic enzyme glycerol-3-phosphate dehydrogenase [NAD(+)] to synthesize sn-glycerol 3-phosphate. Second, the mitochondrial outer membrane enzyme glycerol-3-phosphate acyltransferase esterifies an acyl-group to the sn-1 position of sn-glycerol 3-phosphate to form 1-acyl-sn-glycerol 3-phosphate (lysophosphatidic acid or LPA). Third, the enzyme 1-acyl-sn-glycerol-3-phosphate acyltransferase converts LPA into phosphatidic acid (PA or 1,2-diacyl-sn-glycerol 3-phosphate) by esterifying an acyl-group to the sn-2 position of the glycerol backbone. PA is then transferred to the inner mitochondrial membrane to continue cardiolipin synthesis. Fourth, magnesium-dependent phosphatidate cytidylyltransferase catalyzes the conversion of PA into CDP-diacylglycerol. Fifth, CDP-diacylglycerol--glycerol-3-phosphate 3-phosphatidyltransferase synthesizes phosphatidylglycerophosphate (PGP). Sixth, phosphatidylglycerophosphatase and protein-tyrosine phosphatase dephosphorylates PGP to form phosphatidylglycerol (PG). Last, cardiolipin synthase catalyzes the synthesis of cardiolipin by transferring a phosphatidyl group from a second CDP-diacylglycerol to PG. It requires a divalent metal cation cofactor.

References
PMID 15057822, PMID 22673903, PMID 15489334, PMID 15632090